Tryptophan metabolism in Yarrowia lipolytica
Subsystem of v4.1.2 (Halion1/dFBA-Y.lipo), a genome-scale metabolic model of Yarrowia lipolytica. It holds 25 reactions and 24 genes.

1. acetyl-CoA C-acetyltransferase (y000103), EC 2.3.1.9
   2 acetyl-CoA -> acetoacetyl-CoA + CoA  (cytoplasm)
   Genes: YALI0B08536g or YALI0E11099g

2. acetyl-CoA C-acetyltransferase (y000104), EC 2.3.1.9
   2 acetyl-CoA -> acetoacetyl-CoA + CoA  (mitochondrion)
   Genes: YALI0B08536g or YALI0E11099g

3. aldehyde dehydrogenase (acetylaldehyde, NAD) (y000174), EC 1.2.1.5
   acetaldehyde + H2O + NAD -> acetate + 2 H+ + NADH  (mitochondrion)
   Genes: YALI0C03025g or YALI0D07942g or YALI0E00264g or YALI0F04444g
   Evidence: PMID 15256563
   Note: Reaction included due to orthology with S. cerevisiae gene, added by getModelFromHomology

4. aldehyde dehydrogenase (acetylaldehyde, NADP) (y000175), EC 1.2.1.5
   acetaldehyde + H2O + NADP(+) -> acetate + 2 H+ + NADPH  (mitochondrion)
   Genes: YALI0C03025g or YALI0D07942g or YALI0E00264g or YALI0F04444g
   Evidence: PMID 15256563
   Note: Reaction included due to orthology with S. cerevisiae gene, added by getModelFromHomology

5. aldehyde dehydrogenase (indole-3-acetaldehyde, NAD) (y000176), EC 1.2.1.5
   H2O + indol-3-ylacetaldehyde + NAD -> 2 H+ + indole-3-acetate + NADH  (mitochondrion)
   Genes: YALI0C03025g or YALI0D07942g or YALI0E00264g or YALI0F04444g
   Note: Reaction included due to orthology with S. cerevisiae gene, added by getModelFromHomology

6. aldehyde dehydrogenase (indole-3-acetaldehyde, NADP) (y000178), EC 1.2.1.5
   H2O + indol-3-ylacetaldehyde + NADP(+) -> 2 H+ + indole-3-acetate + NADPH  (mitochondrion)
   Genes: YALI0C03025g or YALI0D07942g or YALI0E00264g or YALI0F04444g
   Evidence: PMID 9675847
   Note: Reaction included due to orthology with S. cerevisiae gene, added by getModelFromHomology

7. Aminobutyraldehyde dehydrogenase (y000201), EC 1.2.1.5
   4-aminobutanal + H2O + NAD -> gamma-aminobutyrate + 2 H+ + NADH  (mitochondrion)
   Genes: YALI0C03025g or YALI0D07942g or YALI0E00264g or YALI0F04444g

8. catalase (y000255), EC 1.11.1.6
   2 hydrogen peroxide -> 2 H2O + oxygen  (cytoplasm)
   Genes: YALI0E34265g or YALI0E34749g or YALI0F30987g
   Evidence: PMID 3536508

9. catalase (y000256), EC 1.11.1.6
   2 hydrogen peroxide -> 2 H2O + oxygen  (peroxisome)
   Genes: YALI0E34265g or YALI0E34749g or YALI0F30987g
   Evidence: PMID 9931255

10. L-tryptophan:oxygen 2,3-oxidoreductase (decyclizing) (y000694), EC 1.13.11.52
   L-tryptophan + oxygen -> N-formyl-L-kynurenine  (cytoplasm)
   Genes: YALI0F26455g
   Evidence: PMID 12062417
   Note: Reaction included due to orthology and bidirectional BLAST with S. cerevisiae gene, added by getModelFromHomology

11. N-formyl-L-kynurenine amidohydrolase (y000762), EC 3.5.1.9
   H2O + N-formyl-L-kynurenine -> formate + H+ + L-kynurenine  (cytoplasm)
   Genes: YALI0C06732g or YALI0E03806g
   Evidence: PMID 18205391
   Note: Reaction included due to orthology with S. cerevisiae gene, added by getModelFromHomology

12. kynureninase (y000670), EC 3.7.1.3
   H2O + L-kynurenine -> anthranilate + H+ + L-alanine  (cytoplasm)
   Genes: YALI0B22902g
   Evidence: PMID 12062417
   Note: Reaction included due to orthology and bidirectional BLAST with S. cerevisiae gene, added by getModelFromHomology

13. kynurenine aminotransferase (y002112), EC 2.6.1.7
   L-kynurenine + pyruvate <-> L-alanine + kynurenic acid  (cytoplasm)
   Genes: YALI0E28787g
   Evidence: PMID 18205391
   Note: Reaction included due to orthology and bidirectional BLAST with S. cerevisiae gene, added by getModelFromHomology

14. kynurenine 3-monooxygenase (y000671), EC 1.14.13.9
   H+ + L-kynurenine + NADPH + oxygen -> 3-hydroxy-L-kynurenine + H2O + NADP(+)  (cytoplasm)
   Genes: YALI0D09867g
   Evidence: PMID 12062417
   Note: Reaction included due to orthology and bidirectional BLAST with S. cerevisiae gene, added by getModelFromHomology

15. 3-hydroxy-L-kynurenine hydrolase (y000045), EC 3.7.1.3
   3-hydroxy-L-kynurenine + H2O -> 3-hydroxyanthranilate + L-alanine  (cytoplasm)
   Genes: YALI0B22902g
   Note: Reaction included due to orthology and bidirectional BLAST with S. cerevisiae gene, added by getModelFromHomology

16. 3-hydroxyanthranilate 3,4-dioxygenase (y000058), EC 1.13.11.6
   3-hydroxyanthranilate + oxygen -> 2-amino-3-carboxymuconate-6-semialdehyde + H+  (cytoplasm)
   Genes: YALI0B02852g
   Evidence: PMID 9539135
   Note: Reaction included due to orthology with S. cerevisiae gene, added by getModelFromHomology

17. aldehyde dehydrogenase (acetaldehyde, NADP) (y000173), EC 1.2.1.4
   acetaldehyde + H2O + NADP(+) -> acetate + 2 H+ + NADPH  (cytoplasm)
   Genes: YALI0C03025g or YALI0D07942g or YALI0E00264g or YALI0F04444g
   Evidence: PMID 15256563
   Note: Reaction included due to orthology with S. cerevisiae gene, added by getModelFromHomology

18. aldehyde dehydrogenase (indole-3-acetaldehyde, NADP) (y000177), EC 1.2.1.4
   H2O + indol-3-ylacetaldehyde + NADP(+) -> 2 H+ + indole-3-acetate + NADPH  (cytoplasm)
   Genes: YALI0C03025g or YALI0D07942g or YALI0E00264g or YALI0F04444g
   Note: Reaction included due to orthology with S. cerevisiae gene, added by getModelFromHomology

19. 2-aminoadipate transaminase (y000018), EC 2.6.1.39, 2.6.1.57, 2.6.1.7
   2-oxoadipic acid + L-glutamate <-> 2-oxoglutarate + L-2-aminoadipate  (cytoplasm)
   Genes: YALI0E08360g or YALI0E20977g or YALI0E28787g
   Evidence: PMID 10714900, 19342587
   Note: Reaction included due to orthology and bidirectional BLAST with S. cerevisiae gene, added by getModelFromHomology

20. phenylalanine transaminase (y000851), EC 2.6.1.39, 2.6.1.57
   2-oxoglutarate + L-phenylalanine <-> keto-phenylpyruvate + L-glutamate  (cytoplasm)
   Genes: YALI0E20977g
   Evidence: PMID 9491082, 9491083
   Note: Reaction included due to orthology and bidirectional BLAST with S. cerevisiae gene, added by getModelFromHomology

21. tyrosine transaminase (y001063), EC 2.6.1.39, 2.6.1.57
   3-(4-hydroxyphenyl)pyruvate + L-glutamate <-> 2-oxoglutarate + L-tyrosine  (cytoplasm)
   Genes: YALI0E20977g
   Evidence: PMID 9491082, 9491083
   Note: Reaction included due to orthology and bidirectional BLAST with S. cerevisiae gene, added by getModelFromHomology

22. tryptophan transaminase (y001056), EC 2.6.1.39, 2.6.1.57
   2-oxoglutarate + L-tryptophan -> indole-3-pyruvate + L-glutamate  (cytoplasm)
   Genes: YALI0E20977g
   Evidence: PMID 9491082, 9491083
   Note: Reaction included due to orthology and bidirectional BLAST with S. cerevisiae gene, added by getModelFromHomology

23. glycine-cleavage complex (lipoamide) (y000505), EC 1.2.4.2, 1.4.4.2, 1.8.1.4, 2.1.2.10, 2.3.1.61
   dihydrolipoamide + NAD -> H+ + lipoamide + NADH  (mitochondrion)
   Genes: YALI0E00242g and YALI0F02849g and YALI0D20768g and YALI0A09856g
   Note: Reaction included due to orthology and bidirectional BLAST with S. cerevisiae gene, added by getModelFromHomology, manual curated grRules

24. oxoglutarate dehydrogenase (lipoamide) (y000832), EC 1.2.4.2, 1.8.1.4, 2.3.1.61
   2-oxoglutarate + H+ + lipoamide -> CO2 + S(8)-succinyldihydrolipoamide  (mitochondrion)
   Genes: YALI0E16929g and YALI0D20768g and YALI0E33517g
   Evidence: PMID 10224250
   Note: Reaction included due to bidirectional BLAST with S. cerevisiae gene, added by getModelFromHomology

25. oxoglutarate dehydrogenase (dihydrolipoamide S-succinyltransferase) (y000831), EC 1.2.4.2, 1.8.1.4, 2.3.1.61
   CoA + S(8)-succinyldihydrolipoamide -> dihydrolipoamide + succinyl-CoA  (mitochondrion)
   Genes: YALI0E16929g and YALI0D20768g and YALI0E33517g
   Evidence: PMID 2178788
   Note: Reaction included due to bidirectional BLAST with S. cerevisiae gene, added by getModelFromHomology